Lysine biosynthesis in Corynebacterium ulcerans FRC58
Subsystem of 1408268.58 (emmamglass/Bacterial_Pathogens_GENRE_Database), a genome-scale metabolic model of Corynebacterium ulcerans FRC58. It holds 10 reactions and 20 genes.
The model file names no subsystems; reactions are grouped by the subsystem or pathway that their identifiers have in BiGG, VMH, KEGG or MetaCyc, so a group may be only a fragment of its pathway.
Identifiers like crd:CRES_0728 are KEGG genes, often of other species, which seem to stand in for this genome's matching genes.

reaction | equation | compartment | EC | gene rule | PMID
N-Succinyl-L-2,6-Diaminoheptanedioate:2-Oxoglutarate Amino-Transferase | N-Succinyl-L-2,6-diaminopimelate + 2-Oxoglutarate ⇌ N-Succinyl-L-2-amino-6-oxopimelate + L-Glutamate | cytosol | 2.6.1.17 | crd:CRES_0728 or cuq:Cul210931_1013 or cuz:Cul05146_0682 | -
2-Aminoadipic Aminotransferase | L-2-Aminoadipate + 2-Oxoglutarate ⇌ 2-Oxoadipate + L-Glutamate | cytosol | 2.6.1.39 | cfm:BJL90_18620 or sgb:WQO_12230 | -
Succinyl-Coa:2,3,4,5-Tetrahydropyridine-2,6-Dicarboxylate N-Succinyltransferase | tetrahydrodipicolinate + H2O + Succinyl-CoA ⇌ N-Succinyl-L-2-amino-6-oxopimelate + CoA | cytosol | 2.3.1.117 | cul:CULC22_00837 or cul:CULC22_00839 | -
N-Succinyl-LL-2,6-diaminoheptanedioate amidohydrolase | N-Succinyl-L-2,6-diaminopimelate + H2O ⇌ LL-2,6-Diaminopimelate + Succinate | cytosol | 3.5.1.18 | tuz:TUZN_0202 or cuq:Cul210931_0829 or srat:FY406_04380 | -
DAPE | LL-2,6-Diaminopimelate ⇌ meso-2,6-Diaminopimelate | cytosol | 5.1.1.7 | cul:CULC22_01352 | -
DAP-decarboxylase | meso-2,6-Diaminopimelate + H+ → L-Lysine + CO2 | cytosol | 4.1.1.20 | cue:CULC0102_0773 or cuq:Cul210931_0882 | -
Udp-N-Acetylmuramoyl-L-Alanyl-D-Glutamate:(L)-Meso-2,6-Diaminoheptanedioate Gamma-Ligase (Adp-Forming) | ATP + meso-2,6-Diaminopimelate + UDP-N-acetylmuramoyl-L-alanyl-D-glutamate → UDP-N-acetylmuramoyl-L-alanyl-D-gamma-glutamyl-meso-2-6-diaminopimelate + ADP + Phosphate + H+ | cytosol | 6.3.2.13 | cuq:Cul210931_1473 or smur:BWP33_05770 | -
UDP-N-acetylmuramoyl-L-alanyl-D-glutamyl-meso-2,6-diaminopimeloyl-D-alanyl-D-alanine synthetase | Ala-Ala + UDP-N-acetylmuramoyl-L-alanyl-D-gamma-glutamyl-meso-2-6-diaminopimelate + ATP ⇌ UDP-N-acetylmuramoyl-L-alanyl-D-glutamyl-6-carboxy-L-lysyl-D-alanyl- D-alanine + ADP + Phosphate + H+ | cytosol | 6.3.2.10, 6.3.2.15 | hmo:HM1_1592 or thu:AC731_011185 or cuq:Cul210931_1472 or net:Neut_0908 | -
(S)-2,3,4,5-tetrahydropyridine-2,6-dicarboxylate:NAD(P)+ oxidoreductase | NAD + tetrahydrodipicolinate ⇌ Dihydrodipicolinate + NADH + H+ | cytosol | 1.3.1.26 | cuc:CULC809_01363 | -
(S)-2,3,4,5-tetrahydropyridine-2,6-dicarboxylate:NAD(P)+ oxidoreductase | NADP + tetrahydrodipicolinate ⇌ NADPH + H+ + Dihydrodipicolinate | cytosol | 1.3.1.26 | cuc:CULC809_01363 | -